beta-Alanine metabolism in Agathobacter rectalis ATCC 33656
Subsystem of 515619.6 (emmamglass/PATHGENN), a genome-scale metabolic model of Agathobacter rectalis ATCC 33656. It holds 3 reactions and 3 genes.
The model file names no subsystems; reactions are grouped by the subsystem or pathway that their identifiers have in BiGG, VMH, KEGG or MetaCyc, so a group may be only a fragment of its pathway.
The model names genes by KEGG entries, such as sme:SMa0151. These are probably homologs, not this organism's own genes.

reaction | equation | compartment | EC | gene rule | PMID
rxn32740_c: Malonyl-CoA Decarboxylase | H+ + Malonyl-CoA => CO2 + Acetyl-CoA | cytosol | 4.1.1.9 | sme:SMa0151 | -
rxn00346_c: L-Aspartate 1-Carboxy-Lyase (Beta-Alanine-Forming) | L-Aspartate + H+ => beta-Alanine + CO2 | cytosol | 4.1.1.11, 4.1.1.15 | ere:EUBREC_2499 | -
rxn35352_c: Pantoate:Beta-Alanine Ligase (Amp-Forming) | beta-Alanine + Pantoate + ATP => PPi + AMP + 2 H+ + PAN | cytosol | 6.3.2.1 | ert:EUR_26380 | -